iCdJ794_metdraw (csbl/Jenior_CdifficileGENRE_2021): Glycolysis / Gluconeogenesis
Organism: Clostridioides difficile 630
20 reactions and 35 genes.
The model file names no subsystems; reactions are grouped by the subsystem or pathway that their identifiers have in BiGG, VMH, KEGG or MetaCyc, so a group may be only a fragment of its pathway.

1. ITP:oxaloacetate carboxy-lyase (adding ITP; phosphoenolpyruvate-forming) (rxn00519_c), EC 4.1.1.32
   Oxaloacetate + ITP <-> Phosphoenolpyruvate + CO2 + IDP  (cytosol)
   Genes: 272563.8.peg.2711

2. ATP:pyruvate 2-O-phosphotransferase (rxn00148_c), EC 2.7.1.40
   H+ + Phosphoenolpyruvate + ADP -> Pyruvate + ATP  (cytosol)
   Genes: 272563.8.peg.3557

3. (S)-Lactate:NAD+ oxidoreductase (rxn00499_c), EC 1.1.1.27
   NAD + L-Lactate <-> Pyruvate + H+ + NADH  (cytosol)
   Genes: 272563.8.peg.2278 or 272563.8.peg.2278

4. pyruvate:thiamin diphosphate acetaldehydetransferase (decarboxylating) (rxn00011_c), EC 1.2.4.1, 2.2.1.6, 4.1.1.1
   H+ + Pyruvate + TPP -> 2-Hydroxyethyl-ThPP + CO2  (cytosol)
   Genes: 272563.8.peg.1641

5. 2-phospho-D-glycerate hydro-lyase (phosphoenolpyruvate-forming) (rxn00459_c), EC 4.2.1.11
   2-Phospho-D-glycerate <-> Phosphoenolpyruvate + H2O  (cytosol)
   Genes: 272563.8.peg.3321

6. Salicin 6-phosphate glucohydrolase (rxn03482_c), EC 3.2.1.86
   H2O + Salicin-6P -> Saligenin + beta-D-Glucose 6-phosphate  (cytosol)
   Genes: (272563.8.peg.3011 or 272563.8.peg.3223 or 272563.8.peg.3239 or 272563.8.peg.3240 or 272563.8.peg.3259 or 272563.8.peg.3269 or 272563.8.peg.3275 or 272563.8.peg.3281 or 272563.8.peg.409 or 272563.8.peg.856) or (272563.8.peg.3011 or 272563.8.peg.3223 or 272563.8.peg.3239 or 272563.8.peg.3240 or 272563.8.peg.3259 or 272563.8.peg.3269 or 272563.8.peg.3275 or 272563.8.peg.3281 or 272563.8.peg.409 or 272563.8.peg.856)

7. beta-D-Glucose 6-phosphate ketol-isomerase (rxn02380_c), EC 5.3.1.9
   beta-D-Glucose 6-phosphate <-> D-fructose-6-phosphate  (cytosol)
   Genes: 272563.8.peg.3438

8. alpha-D-Glucose 6-phosphate ketol-isomerase (rxn01977_c), EC 5.1.3.15, 5.3.1.9
   D-glucose-6-phosphate <-> beta-D-Glucose 6-phosphate  (cytosol)
   Genes: 272563.8.peg.3438

9. D-Glyceraldehyde-3-phosphate:NAD+ oxidoreductase(phosphorylating) (rxn00781_c), EC 1.2.1.12, 1.2.1.59
   NAD + Phosphate + Glyceraldehyde3-phosphate <-> NADH + 1,3-Bisphospho-D-glycerate + H+  (cytosol)
   Genes: 272563.8.peg.1855 or 272563.8.peg.3325

10. 3-phospho-D-glycerate 1,2-phosphomutase (rxn01216_c), EC 5.4.2.1, 5.4.2.4
   1,3-Bisphospho-D-glycerate + H+ <-> DPG  (cytosol)
   Genes: 272563.8.peg.1652 or 272563.8.peg.2907

11. GTP:oxaloacetate carboxy-lyase (adding GTP;phosphoenolpyruvate-forming) (rxn00305_c), EC 4.1.1.32
   GTP + Oxaloacetate -> CO2 + GDP + Phosphoenolpyruvate  (cytosol)
   Genes: 272563.8.peg.2711

12. D-glyceraldehyde-3-phosphate aldose-ketose-isomerase (rxn00747_c), EC 5.3.1.1
   Glyceraldehyde3-phosphate <-> Glycerone-phosphate  (cytosol)
   Genes: 272563.8.peg.3323

13. Arbutin 6-phosphate glucohydrolase (rxn03481_c), EC 3.2.1.86
   Arbutin-6P + H2O -> Quinol + beta-D-Glucose 6-phosphate  (cytosol)
   Genes: (272563.8.peg.3011 or 272563.8.peg.3223 or 272563.8.peg.3239 or 272563.8.peg.3240 or 272563.8.peg.3259 or 272563.8.peg.3269 or 272563.8.peg.3275 or 272563.8.peg.3281 or 272563.8.peg.409 or 272563.8.peg.856) or (272563.8.peg.3011 or 272563.8.peg.3223 or 272563.8.peg.3239 or 272563.8.peg.3240 or 272563.8.peg.3259 or 272563.8.peg.3269 or 272563.8.peg.3275 or 272563.8.peg.3281 or 272563.8.peg.409 or 272563.8.peg.856)

14. 2-Phospho-D-glycerate 2,3-phosphomutase (rxn01106_c), EC 5.4.2.1, 5.4.2.11, 5.4.2.12
   2-Phospho-D-glycerate <-> 3-Phosphoglycerate  (cytosol)
   Genes: 272563.8.peg.1904 or 272563.8.peg.3322

15. ATP:3-phospho-D-glycerate 1-phosphotransferase (rxn01100_c), EC 2.7.2.3
   3-Phosphoglycerate + ATP -> 1,3-Bisphospho-D-glycerate + ADP  (cytosol)
   Genes: 272563.8.peg.3324 or (272563.8.peg.129 or 272563.8.peg.2496)

16. Ethanol:NAD+ oxidoreductase (rxn00543_c), EC 1.1.1.1, 1.1.1.71
   NAD + Ethanol <-> NADH + Acetaldehyde + H+  (cytosol)
   Genes: (272563.8.peg.3111 or 272563.8.peg.3150 or 272563.8.peg.3249 or 272563.8.peg.354) or (272563.8.peg.3111 or 272563.8.peg.3150 or 272563.8.peg.3249 or 272563.8.peg.354)

17. Acetaldehyde:NAD+ oxidoreductase (rxn00506_c), EC 1.2.1.3, 1.2.1.5
   H2O + NAD + Acetaldehyde -> Acetate + 2 H+ + NADH  (cytosol)
   Genes: 272563.8.peg.2321

18. Acetyl-CoA synthetase (rxn30338_c), EC 6.2.1.1
   Acetate + ATP + CoA -> PPi + H+ + Acetyl-CoA + AMP  (cytosol)
   Genes: CD630_21960

19. acetyl-CoA:enzyme N6-(dihydrolipoyl)lysine S-acetyltransferase (rxn01871_c), EC 2.3.1.12
   Acetyl-CoA + Dihydrolipoamide <-> S-Acetyldihydrolipoamide + CoA  (cytosol)
   Genes: 272563.8.peg.47

20. alpha-D-Glucose 1-phosphate 1,6-phosphomutase (rxn00704_c), EC 5.4.2.2, 5.4.2.5
   Glucose-1-phosphate <-> D-glucose-6-phosphate  (cytosol)
   Genes: 272563.8.peg.2304 or 272563.8.peg.3273

Genes: 272563.8.peg.2711, 272563.8.peg.3557, 272563.8.peg.3011, 272563.8.peg.3223, 272563.8.peg.3239, 272563.8.peg.3240, 272563.8.peg.3259, 272563.8.peg.3269, 272563.8.peg.3275, 272563.8.peg.3281, 272563.8.peg.409, 272563.8.peg.856, 272563.8.peg.1855, 272563.8.peg.3325, 272563.8.peg.2321, 272563.8.peg.3438, 272563.8.peg.2278, 272563.8.peg.3323, 272563.8.peg.47, 272563.8.peg.3324, 272563.8.peg.129, 272563.8.peg.2496, 272563.8.peg.1904, 272563.8.peg.3322, 272563.8.peg.3111, 272563.8.peg.3150, 272563.8.peg.3249, 272563.8.peg.354, 272563.8.peg.1641, 272563.8.peg.3321, 272563.8.peg.1652, 272563.8.peg.2907, 272563.8.peg.2304, 272563.8.peg.3273, CD630_21960